One subsystem of AGORA 1.03 Lactobacillus ultunensis DSM 16047, a genome-scale metabolic model of Lactobacillus ultunensis DSM 16047: 106 reactions and 8 genes.

1. 2-methylpropionyl-ACPmalonyl-[acyl-carrier-protein] C-acyltransferase (decarboxylating)
   2-methylpropionyl-ACP,isobutyryl-ACP + H+ + Malonyl-[acyl-carrier protein] -> 4-methyl-3-oxo-pentanoyl-ACP + acyl carrier protein + CO2  (cytosol)
   Genes: 525365.3.peg.1452 and 525365.3.peg.1456

2. 4-methyl-3-oxo-pentanoyl-ACPNADP+ oxidoreductase
   4-methyl-3-oxo-pentanoyl-ACP + H+ + NADPH <-> 4-methyl-3-hydroxy-pentanoyl-ACP + NADP+  (cytosol)
   Genes: 525365.3.peg.1453 or 525365.3.peg.21 or 525365.3.peg.716

3. 4-methyl-3-hydroxy-pentanoyl-ACP hydro-lyase
   4-methyl-3-hydroxy-pentanoyl-ACP -> 4-methyl-trans-pent-2-enoyl-ACP + H2O  (cytosol)
   Genes: 525365.3.peg.1450 or 525365.3.peg.1458

4. 4-methyl-trans-pent-2-enoyl-ACPNAD+ oxidoreductase (A-specific)
   4-methyl-trans-pent-2-enoyl-ACP + H+ + NADH -> 4-methyl-pentanoyl-ACP + NAD+  (cytosol)
   Genes: 525365.3.peg.1446

5. 4-methyl-pentanoyl-ACPmalonyl-[acyl-carrier-protein] C-acyltransferase (decarboxylating)
   4-methyl-pentanoyl-ACP + H+ + Malonyl-[acyl-carrier protein] -> 6-methyl-3-oxo-heptanoyl-ACP + acyl carrier protein + CO2  (cytosol)
   Genes: 525365.3.peg.1452 and 525365.3.peg.1456

6. 6-methyl-3-oxo-heptanoyl-ACPNADP+ oxidoreductase
   6-methyl-3-oxo-heptanoyl-ACP + H+ + NADPH <-> 6-methyl-3-hydroxy-heptanoyl-ACP + NADP+  (cytosol)
   Genes: 525365.3.peg.1453 or 525365.3.peg.21 or 525365.3.peg.716

7. 6-methyl-3-hydroxy-heptanoyl-ACP hydro-lyase
   6-methyl-3-hydroxy-heptanoyl-ACP -> 6-methyl-trans-hept-2-enoyl-ACP + H2O  (cytosol)
   Genes: 525365.3.peg.1450 or 525365.3.peg.1458

8. 6-methyl-trans-hept-2-enoyl-ACPNAD+ oxidoreductase (A-specific)
   6-methyl-trans-hept-2-enoyl-ACP + H+ + NADH -> 6-methyl-heptanoyl-ACP + NAD+  (cytosol)
   Genes: 525365.3.peg.1446

9. 6-methyl-heptanoyl-ACPmalonyl-[acyl-carrier-protein] C-acyltransferase (decarboxylating)
   6-methyl-heptanoyl-ACP + H+ + Malonyl-[acyl-carrier protein] -> 8-methyl-3-oxo-nonanoyl-ACP + acyl carrier protein + CO2  (cytosol)
   Genes: 525365.3.peg.1452 and 525365.3.peg.1456

10. 8-methyl-3-oxo-nonanoyl-ACPNADP+ oxidoreductase
   8-methyl-3-oxo-nonanoyl-ACP + H+ + NADPH <-> 8-methyl-3-hydroxy-nonanoyl-ACP + NADP+  (cytosol)
   Genes: 525365.3.peg.1453 or 525365.3.peg.21 or 525365.3.peg.716

11. 8-methyl-3-hydroxy-nonanoyl-ACP hydro-lyase
   8-methyl-3-hydroxy-nonanoyl-ACP -> 8-methyl-trans-non-2-enoyl-ACP + H2O  (cytosol)
   Genes: 525365.3.peg.1450 or 525365.3.peg.1458

12. 8-methyl-trans-non-2-enoyl-ACPNAD+ oxidoreductase (A-specific)
   8-methyl-trans-non-2-enoyl-ACP + H+ + NADH -> 8-methyl-nonanoyl-ACP + NAD+  (cytosol)
   Genes: 525365.3.peg.1446

13. 8-methyl-nonanoyl-ACPmalonyl-[acyl-carrier-protein] C-acyltransferase (decarboxylating)
   8-methyl-nonanoyl-ACP + H+ + Malonyl-[acyl-carrier protein] -> 10-methyl-3-oxo-undecanoyl-ACP + acyl carrier protein + CO2  (cytosol)
   Genes: 525365.3.peg.1452 and 525365.3.peg.1456

14. 10-methyl-3-oxo-undecanoyl-ACPNADP+ oxidoreductase
   10-methyl-3-oxo-undecanoyl-ACP + H+ + NADPH <-> 10-methyl-3-hydroxy-undecanoyl-ACP + NADP+  (cytosol)
   Genes: 525365.3.peg.1453 or 525365.3.peg.21 or 525365.3.peg.716

15. 10-methyl-3-hydroxy-undecanoyl-ACP hydro-lyase
   10-methyl-3-hydroxy-undecanoyl-ACP -> 10-methyl-trans-undec-2-enoyl-ACP + H2O  (cytosol)
   Genes: 525365.3.peg.1450 or 525365.3.peg.1458

16. 10-methyl-trans-undec-2-enoyl-ACPNAD+ oxidoreductase (A-specific)
   10-methyl-trans-undec-2-enoyl-ACP + H+ + NADH -> 10-methyl-undecanoyl-ACP + NAD+  (cytosol)
   Genes: 525365.3.peg.1446

17. 10-methyl-undecanoyl-ACPmalonyl-[acyl-carrier-protein] C-acyltransferase (decarboxylating)
   10-methyl-undecanoyl-ACP + H+ + Malonyl-[acyl-carrier protein] -> 12-methyl-3-oxo-tridecanoyl-ACP + acyl carrier protein + CO2  (cytosol)
   Genes: 525365.3.peg.1452 and 525365.3.peg.1456

18. 12-methyl-3-oxo-tridecanoyl-ACPNADP+ oxidoreductase
   12-methyl-3-oxo-tridecanoyl-ACP + H+ + NADPH <-> 12-methyl-3-hydroxy-tridecanoyl-ACP + NADP+  (cytosol)
   Genes: 525365.3.peg.1453 or 525365.3.peg.21 or 525365.3.peg.716

19. 12-methyl-3-hydroxy-tridecanoyl-ACP hydro-lyase
   12-methyl-3-hydroxy-tridecanoyl-ACP -> 12-methyl-trans-tridec-2-enoyl-ACP + H2O  (cytosol)
   Genes: 525365.3.peg.1450 or 525365.3.peg.1458

20. 12-methyl-trans-tridec-2-enoyl-ACPNAD+ oxidoreductase (A-specific)
   12-methyl-trans-tridec-2-enoyl-ACP + H+ + NADH -> 12-methyl-tridecanoyl-ACP + NAD+  (cytosol)
   Genes: 525365.3.peg.1446

21. 12-methyl-tridecanoyl-ACPmalonyl-[acyl-carrier-protein] C-acyltransferase (decarboxylating)
   12-methyl-tridecanoyl-ACP + H+ + Malonyl-[acyl-carrier protein] -> 14-methyl-3-oxo-pentadecanoyl-ACP + acyl carrier protein + CO2  (cytosol)
   Genes: 525365.3.peg.1452 and 525365.3.peg.1456

22. 14-methyl-3-oxo-pentadecanoyl-ACPNADP+ oxidoreductase
   14-methyl-3-oxo-pentadecanoyl-ACP + H+ + NADPH <-> 14-methyl-3-hydroxy-pentadecanoyl-ACP + NADP+  (cytosol)
   Genes: 525365.3.peg.1453 or 525365.3.peg.21 or 525365.3.peg.716

23. 14-methyl-3-hydroxy-pentadecanoyl-ACP hydro-lyase
   14-methyl-3-hydroxy-pentadecanoyl-ACP -> 14-methyl-trans-pentadec-2-enoyl-ACP + H2O  (cytosol)
   Genes: 525365.3.peg.1450 or 525365.3.peg.1458

24. 14-methyl-trans-pentadec-2-enoyl-ACPNAD+ oxidoreductase (A-specific)
   14-methyl-trans-pentadec-2-enoyl-ACP + H+ + NADH -> 14-methyl-pentadecanoyl-ACP + NAD+  (cytosol)
   Genes: 525365.3.peg.1446

25. acyl-[acyl-carrier-protein] synthetase  (n-C12:0), EC 6.2.1.
   acyl carrier protein + ATP + laurate -> AMP + Dodecanoyl-ACP (n-C12:0ACP) + Diphosphate  (cytosol)

26. 3-oxoacyl-[acyl-carrier-protein] synthase (n-C14:0), EC 2.3.1.86
   Dodecanoyl-ACP (n-C12:0ACP) + H+ + Malonyl-[acyl-carrier protein] -> 3-Oxotetradecanoyl-[acyl-carrier protein] + acyl carrier protein + CO2  (cytosol)
   Genes: 525365.3.peg.1452 and 525365.3.peg.1456

27. 3-oxoacyl-[acyl-carrier-protein] reductase (n-C14:0), EC 1.1.1.100, 2.3.1.-, 2.3.1.85
   3-Oxotetradecanoyl-[acyl-carrier protein] + H+ + NADPH <-> (R)-3-Hydroxytetradecanoyl-[acyl-carrier protein] + NADP+  (cytosol)
   Genes: 525365.3.peg.1453 or 525365.3.peg.21 or 525365.3.peg.716

28. 3-hydroxyacyl-[acyl-carrier-protein] dehydratase (n-C14:0), EC 2.3.1.-, 2.3.1.85, 2.3.1.86
   (R)-3-Hydroxytetradecanoyl-[acyl-carrier protein] -> H2O + trans-Tetradec-2-enoyl-[acyl-carrier protein]  (cytosol)
   Genes: 525365.3.peg.1450 or 525365.3.peg.1458

29. enoyl-[acyl-carrier-protein] reductase (NADH) (n-C14:0), EC 2.3.1.-
   H+ + NADH + trans-Tetradec-2-enoyl-[acyl-carrier protein] -> Myristoyl-ACP (n-C14:0ACP) + NAD+  (cytosol)
   Genes: 525365.3.peg.1446

30. 3-oxoacyl-[acyl-carrier-protein] synthase (n-C16:0), EC 2.3.1.86
   H+ + Malonyl-[acyl-carrier protein] + Myristoyl-ACP (n-C14:0ACP) -> 3-Oxohexadecanoyl-[acyl-carrier protein] + acyl carrier protein + CO2  (cytosol)
   Genes: 525365.3.peg.1452 and 525365.3.peg.1456

31. 3-oxoacyl-[acyl-carrier-protein] reductase (n-C16:0), EC 1.1.1.100, 2.3.1.-, 2.3.1.85
   3-Oxohexadecanoyl-[acyl-carrier protein] + H+ + NADPH <-> R-3-hydroxypalmitoyl-[acyl-carrier protein] + NADP+  (cytosol)
   Genes: 525365.3.peg.1453 or 525365.3.peg.21 or 525365.3.peg.716

32. 3-hydroxyacyl-[acyl-carrier-protein] dehydratase (n-C16:0), EC 2.3.1.-, 2.3.1.85, 2.3.1.86
   R-3-hydroxypalmitoyl-[acyl-carrier protein] -> H2O + trans-Hexadec-2-enoyl-[acyl-carrier protein]  (cytosol)
   Genes: 525365.3.peg.1450 or 525365.3.peg.1458

33. enoyl-[acyl-carrier-protein] reductase (NADH) (n-C16:0), EC 1.3.1.9
   H+ + NADH + trans-Hexadec-2-enoyl-[acyl-carrier protein] -> NAD+ + Palmitoyl-ACP (n-C16:0ACP)  (cytosol)
   Genes: 525365.3.peg.1446

34. 3-oxoacyl-[acyl-carrier-protein] synthase (n-C18:0), EC 2.3.1.41
   H+ + Malonyl-[acyl-carrier protein] + Palmitoyl-ACP (n-C16:0ACP) -> 3-Oxooctadecanoyl-[acyl-carrier protein] + acyl carrier protein + CO2  (cytosol)
   Genes: 525365.3.peg.1452 and 525365.3.peg.1456

35. 3-oxoacyl-[acyl-carrier-protein] reductase (n-C18:0), EC 1.1.1.100
   3-Oxooctadecanoyl-[acyl-carrier protein] + H+ + NADPH <-> (R)-3-Hydroxyoctadecanoyl-[acyl-carrier protein] + NADP+  (cytosol)
   Genes: 525365.3.peg.1453 or 525365.3.peg.21 or 525365.3.peg.716

36. 3-hydroxyacyl-[acyl-carrier-protein] dehydratase (n-C18:0), EC 2.3.1.-, 4.2.1.-, 4.2.1.61
   (R)-3-Hydroxyoctadecanoyl-[acyl-carrier protein] -> H2O + trans-octadec-2-enoyl-[acyl-carrier protein]  (cytosol)
   Genes: 525365.3.peg.1450 or 525365.3.peg.1458

37. enoyl-[acyl-carrier-protein] reductase (NADH) (n-C18:0), EC 1.3.1.9
   H+ + NADH + trans-octadec-2-enoyl-[acyl-carrier protein] -> NAD+ + Octadecanoyl-ACP (n-C18:0ACP)  (cytosol)
   Genes: 525365.3.peg.1446

38. 3-hydroxy-palmetoyl-ACP synthesis
   2 H+ + Malonyl-[acyl-carrier protein] + Myristoyl-ACP (n-C14:0ACP) + NADPH -> R-3-hydroxypalmitoyl-[acyl-carrier protein] + acyl carrier protein + CO2 + NADP+  (cytosol)

39. 3-methylbutanoyl-ACPmalonyl-[acyl-carrier-protein] C-acyltransferase (decarboxylating)
   3-methylbutanoyl-ACP,isovaleryl-ACP + H+ + Malonyl-[acyl-carrier protein] -> 5-methyl-3-oxo-hexanoyl-ACP + acyl carrier protein + CO2  (cytosol)
   Genes: 525365.3.peg.1452 and 525365.3.peg.1456

40. 5-methyl-3-oxo-hexanoyl-ACPNADP+ oxidoreductase
   5-methyl-3-oxo-hexanoyl-ACP + H+ + NADPH <-> 5-methyl-3-hydroxy-hexanoyl-ACP + NADP+  (cytosol)
   Genes: 525365.3.peg.1453 or 525365.3.peg.21 or 525365.3.peg.716

41. 5-methyl-3-hydroxy-hexanoyl-ACP hydro-lyase
   5-methyl-3-hydroxy-hexanoyl-ACP -> 5-methyl-trans-hex-2-enoyl-ACP + H2O  (cytosol)
   Genes: 525365.3.peg.1450 or 525365.3.peg.1458

42. 5-methyl-trans-hex-2-enoyl-ACPNAD+ oxidoreductase (A-specific)
   5-methyl-trans-hex-2-enoyl-ACP + H+ + NADH -> 5-methyl-hexanoyl-ACP + NAD+  (cytosol)
   Genes: 525365.3.peg.1446

43. 5-methyl-hexanoyl-ACPmalonyl-[acyl-carrier-protein] C-acyltransferase (decarboxylating)
   5-methyl-hexanoyl-ACP + H+ + Malonyl-[acyl-carrier protein] -> 7-methyl-3-oxo-octanoyl-ACP + acyl carrier protein + CO2  (cytosol)
   Genes: 525365.3.peg.1452 and 525365.3.peg.1456

44. 7-methyl-3-oxo-octanoyl-ACPNADP+ oxidoreductase
   7-methyl-3-oxo-octanoyl-ACP + H+ + NADPH <-> 7-methyl-3-hydroxy-octanoyl-ACP + NADP+  (cytosol)
   Genes: 525365.3.peg.1453 or 525365.3.peg.21 or 525365.3.peg.716

45. 7-methyl-3-hydroxy-octanoyl-ACP hydro-lyase
   7-methyl-3-hydroxy-octanoyl-ACP -> 7-methyl-trans-oct-2-enoyl-ACP + H2O  (cytosol)
   Genes: 525365.3.peg.1450 or 525365.3.peg.1458

46. 7-methyl-trans-oct-2-enoyl-ACPNAD+ oxidoreductase (A-specific)
   7-methyl-trans-oct-2-enoyl-ACP + H+ + NADH -> 7-methyl-octanoyl-ACP + NAD+  (cytosol)
   Genes: 525365.3.peg.1446

47. 7-methyl-octanoyl-ACPmalonyl-[acyl-carrier-protein] C-acyltransferase (decarboxylating)
   7-methyl-octanoyl-ACP + H+ + Malonyl-[acyl-carrier protein] -> 9-methyl-3-oxo-decanoyl-ACP + acyl carrier protein + CO2  (cytosol)
   Genes: 525365.3.peg.1452 and 525365.3.peg.1456

48. 9-methyl-3-oxo-decanoyl-ACPNADP+ oxidoreductase
   9-methyl-3-oxo-decanoyl-ACP + H+ + NADPH <-> 9-methyl-3-hydroxy-decanoyl-ACP + NADP+  (cytosol)
   Genes: 525365.3.peg.1453 or 525365.3.peg.21 or 525365.3.peg.716

49. 9-methyl-3-hydroxy-decanoyl-ACP hydro-lyase
   9-methyl-3-hydroxy-decanoyl-ACP -> 9-methyl-trans-dec-2-enoyl-ACP + H2O  (cytosol)
   Genes: 525365.3.peg.1450 or 525365.3.peg.1458

50. 9-methyl-trans-dec-2-enoyl-ACPNAD+ oxidoreductase (A-specific)
   9-methyl-trans-dec-2-enoyl-ACP + H+ + NADH -> 9-methyl-decanoyl-ACP + NAD+  (cytosol)
   Genes: 525365.3.peg.1446

51. 9-methyl-decanoyl-ACPmalonyl-[acyl-carrier-protein] C-acyltransferase (decarboxylating)
   9-methyl-decanoyl-ACP + H+ + Malonyl-[acyl-carrier protein] -> 11-methyl-3-oxo-dodecanoyl-ACP + acyl carrier protein + CO2  (cytosol)
   Genes: 525365.3.peg.1452 and 525365.3.peg.1456

52. 11-methyl-3-oxo-dodecanoyl-ACPNADP+ oxidoreductase
   11-methyl-3-oxo-dodecanoyl-ACP + H+ + NADPH <-> 11-methyl-3-hydroxy-dodecanoyl-ACP + NADP+  (cytosol)
   Genes: 525365.3.peg.1453 or 525365.3.peg.21 or 525365.3.peg.716

53. 11-methyl-3-hydroxy-dodecanoyl-ACP hydro-lyase
   11-methyl-3-hydroxy-dodecanoyl-ACP -> 11-methyl-trans-dodec-2-enoyl-ACP + H2O  (cytosol)
   Genes: 525365.3.peg.1450 or 525365.3.peg.1458

54. 11-methyl-trans-dodec-2-enoyl-ACPNAD+ oxidoreductase (A-specific)
   11-methyl-trans-dodec-2-enoyl-ACP + H+ + NADH -> 11-methyl-dodecanoyl-ACP + NAD+  (cytosol)
   Genes: 525365.3.peg.1446

55. 11-methyl-dodecanoyl-ACPmalonyl-[acyl-carrier-protein] C-acyltransferase (decarboxylating)
   11-methyl-dodecanoyl-ACP + H+ + Malonyl-[acyl-carrier protein] -> 13-methyl-3-oxo-tetra-decanoyl-ACP + acyl carrier protein + CO2  (cytosol)
   Genes: 525365.3.peg.1452 and 525365.3.peg.1456

56. 13-methyl-3-oxo-tetra-decanoyl-ACPNADP+ oxidoreductase
   13-methyl-3-oxo-tetra-decanoyl-ACP + H+ + NADPH <-> 13-methyl-3-hydroxy-tetra-decanoyl-ACP + NADP+  (cytosol)
   Genes: 525365.3.peg.1453 or 525365.3.peg.21 or 525365.3.peg.716

57. 13-methyl-3-hydroxy-tetra-decanoyl-ACP hydro-lyase
   13-methyl-3-hydroxy-tetra-decanoyl-ACP -> 13-methyl-trans-tetra-dec-2-enoyl-ACP + H2O  (cytosol)
   Genes: 525365.3.peg.1450 or 525365.3.peg.1458

58. 13-methyl-trans-tetra-dec-2-enoyl-ACPNAD+ oxidoreductase (A-specific)
   13-methyl-trans-tetra-dec-2-enoyl-ACP + H+ + NADH -> 13-methyl-tetra-decanoyl-ACP + NAD+  (cytosol)
   Genes: 525365.3.peg.1446

59. 13-methyl-tetra-decanoyl-ACPmalonyl-[acyl-carrier-protein] C-acyltransferase (decarboxylating)
   13-methyl-tetra-decanoyl-ACP + H+ + Malonyl-[acyl-carrier protein] -> 15-methyl-3-oxo-hexa-decanoyl-ACP + acyl carrier protein + CO2  (cytosol)
   Genes: 525365.3.peg.1452 and 525365.3.peg.1456

60. 15-methyl-3-oxo-hexa-decanoyl-ACPNADP+ oxidoreductase
   15-methyl-3-oxo-hexa-decanoyl-ACP + H+ + NADPH <-> 15-methyl-3-hydroxy-hexa-decanoyl-ACP + NADP+  (cytosol)
   Genes: 525365.3.peg.1453 or 525365.3.peg.21 or 525365.3.peg.716

61. 15-methyl-3-hydroxy-hexa-decanoyl-ACP hydro-lyase
   15-methyl-3-hydroxy-hexa-decanoyl-ACP -> 15-methyl-trans-hexa-dec-2-enoyl-ACP + H2O  (cytosol)
   Genes: 525365.3.peg.1450 or 525365.3.peg.1458

62. 15-methyl-trans-hexa-dec-2-enoyl-ACPNAD+ oxidoreductase (A-specific)
   15-methyl-trans-hexa-dec-2-enoyl-ACP + H+ + NADH -> 15-methyl-hexa-decanoyl-ACP + NAD+  (cytosol)
   Genes: 525365.3.peg.1446

63. 4-methyl-3-oxo-hexanoyl-ACPmalonyl-[acyl-carrier-protein] C-acyltransferase (decarboxylating)
   2-methylbutanoyl-ACP,2-methylbutyryl-ACP + H+ + Malonyl-[acyl-carrier protein] -> 4-methyl-3-oxo-hexanoyl-ACP + acyl carrier protein + CO2  (cytosol)
   Genes: 525365.3.peg.1452 and 525365.3.peg.1456

64. 4-methyl-3-oxo-hexanoyl-ACPNADP+ oxidoreductase
   4-methyl-3-oxo-hexanoyl-ACP + H+ + NADPH <-> 4-methyl-3-hydroxy-hexanoyl-ACP + NADP+  (cytosol)
   Genes: 525365.3.peg.1453 or 525365.3.peg.21 or 525365.3.peg.716

65. 4-methyl-3-hydroxy-hexanoyl-ACP hydro-lyase
   4-methyl-3-hydroxy-hexanoyl-ACP -> 4-methyl-trans-hex-2-enoyl-ACP + H2O  (cytosol)
   Genes: 525365.3.peg.1450 or 525365.3.peg.1458

66. 4-methyl-trans-hex-2-enoyl-ACPNAD+ oxidoreductase (A-specific)
   4-methyl-trans-hex-2-enoyl-ACP + H+ + NADH -> 4-methyl-hexanoyl-ACP + NAD+  (cytosol)
   Genes: 525365.3.peg.1446

67. 4-methyl-hexanoyl-ACPmalonyl-[acyl-carrier-protein] C-acyltransferase (decarboxylating)
   4-methyl-hexanoyl-ACP + H+ + Malonyl-[acyl-carrier protein] -> 6-methyl-3-oxo-octanoyl-ACP + acyl carrier protein + CO2  (cytosol)
   Genes: 525365.3.peg.1452 and 525365.3.peg.1456

68. 6-methyl-3-oxo-octanoyl-ACPNADP+ oxidoreductase
   6-methyl-3-oxo-octanoyl-ACP + H+ + NADPH <-> 6-methyl-3-hydroxy-octanoyl-ACP + NADP+  (cytosol)
   Genes: 525365.3.peg.1453 or 525365.3.peg.21 or 525365.3.peg.716

69. 6-methyl-3-hydroxy-octanoyl-ACP hydro-lyase
   6-methyl-3-hydroxy-octanoyl-ACP -> 6-methyl-trans-oct-2-enoyl-ACP + H2O  (cytosol)
   Genes: 525365.3.peg.1450 or 525365.3.peg.1458

70. 6-methyl-trans-oct-2-enoyl-ACPNAD+ oxidoreductase (A-specific)
   6-methyl-trans-oct-2-enoyl-ACP + H+ + NADH -> 6-methyl-octanoyl-ACP + NAD+  (cytosol)
   Genes: 525365.3.peg.1446

71. 6-methyl-octanoyl-ACPmalonyl-[acyl-carrier-protein] C-acyltransferase (decarboxylating)
   6-methyl-octanoyl-ACP + H+ + Malonyl-[acyl-carrier protein] -> 8-methyl-3-oxo-decanoyl-ACP + acyl carrier protein + CO2  (cytosol)
   Genes: 525365.3.peg.1452 and 525365.3.peg.1456

72. 8-methyl-3-oxo-decanoyl-ACPNADP+ oxidoreductase
   8-methyl-3-oxo-decanoyl-ACP + H+ + NADPH <-> 8-methyl-3-hydroxy-decanoyl-ACP + NADP+  (cytosol)
   Genes: 525365.3.peg.1453 or 525365.3.peg.21 or 525365.3.peg.716

73. 8-methyl-3-hydroxy-decanoyl-ACP hydro-lyase
   8-methyl-3-hydroxy-decanoyl-ACP -> 8-methyl-trans-dec-2-enoyl-ACP + H2O  (cytosol)
   Genes: 525365.3.peg.1450 or 525365.3.peg.1458

74. 8-methyl-trans-dec-2-enoyl-ACPNAD+ oxidoreductase (A-specific)
   8-methyl-trans-dec-2-enoyl-ACP + H+ + NADH -> 8-methyl-decanoyl-ACP + NAD+  (cytosol)
   Genes: 525365.3.peg.1446

75. 8-methyl-decanoyl-ACPmalonyl-[acyl-carrier-protein] C-acyltransferase (decarboxylating)
   8-methyl-decanoyl-ACP + H+ + Malonyl-[acyl-carrier protein] -> 10-methyl-3-oxo-dodecanoyl-ACP + acyl carrier protein + CO2  (cytosol)
   Genes: 525365.3.peg.1452 and 525365.3.peg.1456

76. 10-methyl-3-oxo-dodecanoyl-ACPNADP+ oxidoreductase
   10-methyl-3-oxo-dodecanoyl-ACP + H+ + NADPH <-> 10-methyl-3-hydroxy-dodecanoyl-ACP + NADP+  (cytosol)
   Genes: 525365.3.peg.1453 or 525365.3.peg.21 or 525365.3.peg.716

77. 10-methyl-3-hydroxy-dodecanoyl-ACP hydro-lyase
   10-methyl-3-hydroxy-dodecanoyl-ACP -> 10-methyl-trans-dodec-2-enoyl-ACP + H2O  (cytosol)
   Genes: 525365.3.peg.1450 or 525365.3.peg.1458

78. 10-methyl-trans-dodec-2-enoyl-ACPNAD+ oxidoreductase (A-specific)
   10-methyl-trans-dodec-2-enoyl-ACP + H+ + NADH -> 10-methyl-dodecanoyl-ACP + NAD+  (cytosol)
   Genes: 525365.3.peg.1446

79. 10-methyl-dodecanoyl-ACPmalonyl-[acyl-carrier-protein] C-acyltransferase (decarboxylating)
   10-methyl-dodecanoyl-ACP + H+ + Malonyl-[acyl-carrier protein] -> 12-methyl-3-oxo-tetra-decanoyl-ACP + acyl carrier protein + CO2  (cytosol)
   Genes: 525365.3.peg.1452 and 525365.3.peg.1456

80. 12-methyl-3-oxo-tetra-decanoyl-ACPNADP+ oxidoreductase
   12-methyl-3-oxo-tetra-decanoyl-ACP + H+ + NADPH <-> 12-methyl-3-hydroxy-tetra-decanoyl-ACP + NADP+  (cytosol)
   Genes: 525365.3.peg.1453 or 525365.3.peg.21 or 525365.3.peg.716

81. 12-methyl-3-hydroxy-tetra-decanoyl-ACP hydro-lyase
   12-methyl-3-hydroxy-tetra-decanoyl-ACP -> 12-methyl-trans-tetra-dec-2-enoyl-ACP + H2O  (cytosol)
   Genes: 525365.3.peg.1450 or 525365.3.peg.1458

82. 12-methyl-trans-tetra-dec-2-enoyl-ACPNAD+ oxidoreductase (A-specific)
   12-methyl-trans-tetra-dec-2-enoyl-ACP + H+ + NADH -> 12-methyl-tetra-decanoyl-ACP + NAD+  (cytosol)
   Genes: 525365.3.peg.1446

83. 12-methyl-tetra-decanoyl-ACPmalonyl-[acyl-carrier-protein] C-acyltransferase (decarboxylating)
   12-methyl-tetra-decanoyl-ACP + H+ + Malonyl-[acyl-carrier protein] -> 14-methyl-3-oxo-hexa-decanoyl-ACP + acyl carrier protein + CO2  (cytosol)
   Genes: 525365.3.peg.1452 and 525365.3.peg.1456

84. 14-methyl-3-oxo-hexa-decanoyl-ACPNADP+ oxidoreductase
   14-methyl-3-oxo-hexa-decanoyl-ACP + H+ + NADPH <-> 14-methyl-3-hydroxy-hexa-decanoyl-ACP + NADP+  (cytosol)
   Genes: 525365.3.peg.1453 or 525365.3.peg.21 or 525365.3.peg.716

85. 14-methyl-3-hydroxy-hexa-decanoyl-ACP hydro-lyase
   14-methyl-3-hydroxy-hexa-decanoyl-ACP -> 14-methyl-trans-hexa-dec-2-enoyl-ACP + H2O  (cytosol)
   Genes: 525365.3.peg.1450 or 525365.3.peg.1458

86. 14-methyl-trans-hexa-dec-2-enoyl-ACPNAD+ oxidoreductase (A-specific)
   14-methyl-trans-hexa-dec-2-enoyl-ACP + H+ + NADH -> 14-methyl-hexa-decanoyl-ACP + NAD+  (cytosol)
   Genes: 525365.3.peg.1446

87. beta-ketoacyl-ACP synthase, EC 2.3.1.-, 2.3.1.179, 2.3.1.180
   Acetyl-ACP + H+ + Malonyl-[acyl-carrier protein] -> acyl carrier protein + Acetoacetyl-ACP + CO2  (cytosol)
   Genes: 525365.3.peg.1452 and 525365.3.peg.1456

88. 3-oxoacyl-[acyl-carrier-protein] reductase (n-C4:0), EC 1.1.1.100
   Acetoacetyl-ACP + H+ + NADPH <-> (3R)-3-Hydroxyacyl-[acyl-carrier protein] + NADP+  (cytosol)
   Genes: 525365.3.peg.1453 or 525365.3.peg.21 or 525365.3.peg.716

89. 3-hydroxyacyl-[acyl-carrier-protein] dehydratase (n-C4:0), EC 4.2.1.58
   (3R)-3-Hydroxyacyl-[acyl-carrier protein] -> But-2-enoyl-[acyl-carrier protein] + H2O  (cytosol)
   Genes: 525365.3.peg.1450 or 525365.3.peg.1458

90. enoyl-[acyl-carrier-protein] reductase (NADH) (n-C4:0), EC 2.3.1.-
   But-2-enoyl-[acyl-carrier protein] + H+ + NADH -> Butyryl-ACP (n-C4:0ACP) + NAD+  (cytosol)
   Genes: 525365.3.peg.1446

91. 3-oxoacyl-[acyl-carrier-protein] synthase (n-C6:0), EC 2.3.1.86
   Butyryl-ACP (n-C4:0ACP) + H+ + Malonyl-[acyl-carrier protein] -> 3-Oxohexanoyl-[acyl-carrier protein] + acyl carrier protein + CO2  (cytosol)
   Genes: 525365.3.peg.1452 and 525365.3.peg.1456

92. 3-oxoacyl-[acyl-carrier-protein] reductase (n-C6:0), EC 1.1.1.100, 2.3.1.-, 2.3.1.85
   3-Oxohexanoyl-[acyl-carrier protein] + H+ + NADPH <-> (R)-3-Hydroxyhexanoyl-[acyl-carrier protein] + NADP+  (cytosol)
   Genes: 525365.3.peg.1453 or 525365.3.peg.21 or 525365.3.peg.716

93. 3-hydroxyacyl-[acyl-carrier-protein] dehydratase (n-C6:0), EC 2.3.1.-, 2.3.1.85, 2.3.1.86
   (R)-3-Hydroxyhexanoyl-[acyl-carrier protein] -> H2O + trans-Hex-2-enoyl-[acyl-carrier protein]  (cytosol)
   Genes: 525365.3.peg.1450 or 525365.3.peg.1458

94. enoyl-[acyl-carrier-protein] reductase (NADH) (n-C6:0), EC 2.3.1.-
   H+ + NADH + trans-Hex-2-enoyl-[acyl-carrier protein] -> Hexanoyl-ACP (n-C6:0ACP) + NAD+  (cytosol)
   Genes: 525365.3.peg.1446

95. 3-oxoacyl-[acyl-carrier-protein] synthase (n-C8:0), EC 2.3.1.86
   H+ + Hexanoyl-ACP (n-C6:0ACP) + Malonyl-[acyl-carrier protein] -> 3-Oxooctanoyl-[acyl-carrier protein] + acyl carrier protein + CO2  (cytosol)
   Genes: 525365.3.peg.1452 and 525365.3.peg.1456

96. 3-oxoacyl-[acyl-carrier-protein] reductase (n-C8:0), EC 1.1.1.100, 2.3.1.-, 2.3.1.85
   3-Oxooctanoyl-[acyl-carrier protein] + H+ + NADPH <-> (R)-3-Hydroxyoctanoyl-[acyl-carrier protein] + NADP+  (cytosol)
   Genes: 525365.3.peg.1453 or 525365.3.peg.21 or 525365.3.peg.716

97. 3-hydroxyacyl-[acyl-carrier-protein] dehydratase (n-C8:0), EC 2.3.1.-, 2.3.1.85, 2.3.1.86
   (R)-3-Hydroxyoctanoyl-[acyl-carrier protein] -> H2O + trans-Oct-2-enoyl-[acyl-carrier protein]  (cytosol)
   Genes: 525365.3.peg.1450 or 525365.3.peg.1458

98. enoyl-[acyl-carrier-protein] reductase (NADH) (n-C8:0), EC 2.3.1.-
   H+ + NADH + trans-Oct-2-enoyl-[acyl-carrier protein] -> NAD+ + Octanoyl-ACP (n-C8:0ACP)  (cytosol)
   Genes: 525365.3.peg.1446

99. 3-oxoacyl-[acyl-carrier-protein] synthase (n-C10:0), EC 2.3.1.86
   H+ + Malonyl-[acyl-carrier protein] + Octanoyl-ACP (n-C8:0ACP) -> 3-Oxodecanoyl-[acyl-carrier protein] + acyl carrier protein + CO2  (cytosol)
   Genes: 525365.3.peg.1452 and 525365.3.peg.1456

100. 3-oxoacyl-[acyl-carrier-protein] reductase (n-C10:0), EC 1.1.1.100, 2.3.1.-, 2.3.1.85
   3-Oxodecanoyl-[acyl-carrier protein] + H+ + NADPH <-> (R)-3-Hydroxydecanoyl-[acyl-carrier protein] + NADP+  (cytosol)
   Genes: 525365.3.peg.1453 or 525365.3.peg.21 or 525365.3.peg.716

101. 3-hydroxyacyl-[acyl-carrier-protein] dehydratase (n-C10:0), EC 2.3.1.-, 2.3.1.85, 2.3.1.86
   (R)-3-Hydroxydecanoyl-[acyl-carrier protein] -> H2O + trans-Dec-2-enoyl-[acyl-carrier protein]  (cytosol)
   Genes: 525365.3.peg.1450 or 525365.3.peg.1458

102. enoyl-[acyl-carrier-protein] reductase (NADH) (n-C10:0), EC 2.3.1.-
   H+ + NADH + trans-Dec-2-enoyl-[acyl-carrier protein] -> Decanoyl-ACP (n-C10:0ACP) + NAD+  (cytosol)
   Genes: 525365.3.peg.1446

103. 3-oxoacyl-[acyl-carrier-protein] synthase (n-C12:0), EC 2.3.1.86
   Decanoyl-ACP (n-C10:0ACP) + H+ + Malonyl-[acyl-carrier protein] -> 3-Oxododecanoyl-[acyl-carrier protein] + acyl carrier protein + CO2  (cytosol)
   Genes: 525365.3.peg.1452 and 525365.3.peg.1456

104. 3-oxoacyl-[acyl-carrier-protein] reductase (n-C12:0), EC 1.1.1.100, 2.3.1.-, 2.3.1.85
   3-Oxododecanoyl-[acyl-carrier protein] + H+ + NADPH <-> (R)-3-Hydroxydodecanoyl-[acyl-carrier protein] + NADP+  (cytosol)
   Genes: 525365.3.peg.1453 or 525365.3.peg.21 or 525365.3.peg.716

105. 3-hydroxyacyl-[acyl-carrier-protein] dehydratase (n-C12:0), EC 2.3.1.-, 2.3.1.85, 2.3.1.86
   (R)-3-Hydroxydodecanoyl-[acyl-carrier protein] -> H2O + trans-Dodec-2-enoyl-[acyl-carrier protein]  (cytosol)
   Genes: 525365.3.peg.1450 or 525365.3.peg.1458

106. enoyl-[acyl-carrier-protein] reductase (NADH) (n-C12:0), EC 2.3.1.-
   H+ + NADH + trans-Dodec-2-enoyl-[acyl-carrier protein] -> Dodecanoyl-ACP (n-C12:0ACP) + NAD+  (cytosol)
   Genes: 525365.3.peg.1446

Subsystem: Fatty acid synthesis